# Cardiolipin Biosynthesis CL(i-12:0/14:0/i-17:0/20:0) (SMP0676056)

Organism: Rattus norvegicus
Category: Metabolite Pathway / Metabolic
Propagated by homology from SMP0231194

## Description
Cardiolipin (CL) is an important component of the inner mitochondrial membrane where it constitutes about 20% of the total lipid composition. It is essential for the optimal function of numerous enzymes that are involved in mitochondrial energy metabolism (Wikipedia). Cardiolipin biosynthesis occurs mainly in the mitochondria, but there also exists an alternative synthesis route for CDP-diacylglycerol that takes place in the endoplasmic reticulum. This second route may supplement this pathway. All membrane-localized enzymes are coloured dark green in the image. First, dihydroxyacetone phosphate (or glycerone phosphate) from glycolysis is used by the cytosolic enzyme glycerol-3-phosphate dehydrogenase [NAD(+)] to synthesize sn-glycerol 3-phosphate. Second, the mitochondrial outer membrane enzyme glycerol-3-phosphate acyltransferase esterifies an acyl-group to the sn-1 position of sn-glycerol 3-phosphate to form 1-acyl-sn-glycerol 3-phosphate (lysophosphatidic acid or LPA). Third, the enzyme 1-acyl-sn-glycerol-3-phosphate acyltransferase converts LPA into phosphatidic acid (PA or 1,2-diacyl-sn-glycerol 3-phosphate) by esterifying an acyl-group to the sn-2 position of the glycerol backbone. PA is then transferred to the inner mitochondrial membrane to continue cardiolipin synthesis. Fourth, magnesium-dependent phosphatidate cytidylyltransferase catalyzes the conversion of PA into CDP-diacylglycerol. Fifth, CDP-diacylglycerol--glycerol-3-phosphate 3-phosphatidyltransferase synthesizes phosphatidylglycerophosphate (PGP). Sixth, phosphatidylglycerophosphatase and protein-tyrosine phosphatase dephosphorylates PGP to form phosphatidylglycerol (PG). Last, cardiolipin synthase catalyzes the synthesis of cardiolipin by transferring a phosphatidyl group from a second CDP-diacylglycerol to PG. It requires a divalent metal cation cofactor.

## References
PMID 15057822, PMID 22673903, PMID 15489334, PMID 15632090